Alanine and Aspartate Metabolism in Homo sapiens
Subsystem of Homo sapiens (matthiaskoenig/cy3sbml), a genome-scale metabolic model of Homo sapiens. It holds 4 reactions and 5 genes.
The model file names no subsystems; reactions are grouped by the subsystem or pathway that their identifiers have in BiGG, VMH, KEGG or MetaCyc, so a group may be only a fragment of its pathway.

1. aspartate transaminase (ASPTA), EC 2.6.1.1
   2-Oxoglutarate + L-Aspartate <=> L-Glutamate + Oxaloacetate  (cytosol)
   Genes: GOT1

2. L-alanine transaminase (ALATA_L), EC 2.6.1.2
   2-Oxoglutarate + L-Alanine <=> L-Glutamate + Pyruvate  (cytosol)
   Genes: GPT2 or GPT

3. L-asparaginase (mitochondrial) (ASNNm), EC 3.5.1.1, 3.5.1.38, 3.5.5.4
   H2O + L-Asparagine => Ammonium + L-Aspartate  (mitochondria)
   Genes: ASRGL1

4. R aspartate - transaminase (ASPTAm), EC 2.6.1.1
   L-Aspartate + 2-Oxoglutarate <=> Oxaloacetate + L-Glutamate  (mitochondria)
   Genes: GOT2